One subsystem of KBase model GCF_000008465.1, a genome-scale metabolic model of Idiomarina loihiensis L2TR: 15 reactions and 13 genes.
The model file names no subsystems; reactions are grouped by the subsystem or pathway that their identifiers have in BiGG, VMH, KEGG or MetaCyc, so a group may be only a fragment of its pathway.

1. 5-Amino-2-oxopentanoate:2-oxoglutarate aminotransferase, EC 2.6.1.9
   2-Oxoglutarate + L-histidinol-phosphate <-> L-Glutamate + imidazole acetol-phosphate  (cytosol)
   Genes: hisC and hisC

2. N-Formimino-L-glutamate formiminohydrolase, EC 3.5.3.8
   L-Glutamate + Formamide -> H2O + N-Formimino-L-glutamate  (cytosol)
   Genes: IL_RS12585

3. 1-(5-phospho-D-ribosyl)-ATP:diphosphate phospho-alpha-D-ribosyl-transferase, EC 2.4.2.17
   ATP + PRPP -> PPi + H+ + Phosphoribosyl-ATP  (cytosol)
   Genes: hisG

4. Phosphoribosyl-ATP pyrophosphohydrolase, EC 3.6.1.31
   H2O + Phosphoribosyl-ATP -> PPi + 2 H+ + Phosphoribosyl-AMP  (cytosol)
   Genes: hisIE

5. 1-(5-phospho-D-ribosyl)-AMP 1,6-hydrolase, EC 3.5.4.19
   H2O + Phosphoribosyl-AMP <-> phosphoribosylformiminoaicar-phosphate  (cytosol)
   Genes: hisIE

6. N-(5'-Phospho-D-ribosylformimino)-5-amino-1- (5''-phospho-D-ribosyl)-4-imidazolecarboxamide ketol-isomerase, EC 5.3.1.16
   H+ + phosphoribosylformiminoaicar-phosphate <-> phosphoribulosylformimino-AICAR-phosphate  (cytosol)
   Genes: hisA

7. Imidazole-glycerol-3-phosphate synthase, EC 2.4.2.-, 4.1.3.-, 4.3.2.10
   L-Glutamine + phosphoribulosylformimino-AICAR-phosphate -> L-Glutamate + 2 H+ + D-erythro-imidazol-glycerol-phosphate + AICAR  (cytosol)
   Genes: hisH and hisF

8. D-erythro-1-(Imidazol-4-yl)glycerol 3-phosphate hydro-lyase, EC 4.2.1.19
   D-erythro-imidazol-glycerol-phosphate -> H2O + imidazole acetol-phosphate  (cytosol)
   Genes: hisB

9. L-Histidinol-phosphate phosphohydrolase, EC 3.1.3.15
   H2O + L-histidinol-phosphate -> Phosphate + L-Histidinol  (cytosol)
   Genes: hisB

10. L-Histidinol:NAD+ oxidoreductase, EC 1.1.1.23
   NAD + L-Histidinol <-> NADH + H+ + L-Histidinal  (cytosol)
   Genes: hisD

11. L-Histidinal:NAD+ oxidoreductase, EC 1.1.1.23
   H2O + NAD + L-Histidinal -> NADH + 2 H+ + L-Histidine  (cytosol)
   Genes: hisD

12. L-histidine ammonia-lyase (urocanate-forming), EC 4.3.1.3
   L-Histidine -> NH3 + Urocanate  (cytosol)
   Genes: hutH

13. 4,5-Dihydro-4-oxo-5-imidazolepropanoate hydro-lyase, EC 4.2.1.49
   H+ + 4-Imidazolone-5-propanoate <-> H2O + Urocanate  (cytosol)
   Genes: hutU

14. 4-imidazolone-5-propanoate amidohydrolase, EC 3.5.2.7
   H2O + H+ + 4-Imidazolone-5-propanoate -> N-Formimino-L-glutamate  (cytosol)
   Genes: hutI

15. Imidazole acetaldehyde:NAD+ oxidoreductase, EC 1.2.1.3
   H2O + NAD + Imidazole acetaldehyde -> NADH + 2 H+ + 4-Imidazoleacetate  (cytosol)
   Genes: IL_RS10245

Genes: hisC, hutH, hisG, hisB, hisD, hisIE, hisA, hutI, hisH, hisF, IL_RS10245, IL_RS12585, hutU

Subsystem: Histidine metabolism